ptrich_4.1 (samseaver/Biochem_Informed_Mechanistic_Gradient_Opt): Exchange and demand reactions
Organism: an organism or community that the file does not name
8 reactions.

Boundary reactions, cytosol, leaves the system: O2; H+.
Boundary reactions, cytosol, enters the system: hn; NH3; H2O; Sulfate; CO2; Phosphate.